Propanoate metabolism in an organism or community that the file does not name
Subsystem of S44_minglc_871_04-11-2021 (andreas-wagner-uzh/community-assembly-2022), a genome-scale metabolic model of an organism or community that the file does not name. It holds 4 reactions.
The model file names no subsystems; reactions are grouped by the subsystem or pathway that their identifiers have in BiGG, VMH, KEGG or MetaCyc, so a group may be only a fragment of its pathway.

reaction | equation | compartment | EC | gene rule | PMID
R01449: Acetyl-CoA:propanoate CoA-transferase | ppa + Lactoyl-CoA ⇌ Propionyl-CoA + lac-L | cytosol | - | - | -
R00997: 1-Aminocyclopropane-1-carboxylate endolyase (deaminating) | H2O + 1-Aminocyclopropane-1-carboxylate ⇌ NH3 + 2-Oxobutyrate | cytosol | - | - | -
R01354: Propanoate:CoA ligase (AMP-forming) | ATP + ppa ⇌ PPi + Propionyladenylate | cytosol | - | - | -
R00353: Malonyl-CoA:pyruvate carboxyltransferase | Pyruvate + Malonyl-CoA ⇌ Acetyl-CoA + Oxaloacetate | cytosol | - | - | -